A KEGG organism pathway
Organism: Niastella koreensis (Prokaryotes > Bacteria > Bacteroidota > Niastella) (part 2 of 2)
Derived from the reference map by orthology, which does not show that the pathway is active here.

[Further reactions]
  Pyruvate <=> Acetyl-CoA. Pyruvate + CoA + NAD+ <=> Acetyl-CoA + CO2 + NADH + H+ (R00209, EC 1.2.1.104). Catalysed by pyruvate dehydrogenase E1 component subunit alpha: Niako_2025, Niako_2286; pyruvate dehydrogenase E1 component subunit beta: Niako_1591, Niako_2285; dihydrolipoyl dehydrogenase: Niako_4385; pyruvate dehydrogenase E2 component (dihydrolipoyllysine-residue acetyltransferase): Niako_2284, Niako_5523.
  Pyruvate + Succinate semialdehyde <=> 2,4-Dihydroxyhept-2-enedioate. Succinate semialdehyde + Pyruvate <=> 2,4-Dihydroxyhept-2-enedioate (R01647, EC 4.1.2.52). Catalysed by 4-hydroxy-2-oxoheptanedioate aldolase: Niako_2685.
  (S)-3-Hydroxybutanoyl-CoA <=> Acetoacetyl-CoA. (S)-3-Hydroxybutanoyl-CoA + NADP+ <=> Acetoacetyl-CoA + NADPH + H+ (R01976, EC 1.1.1.157). Catalysed by 3-hydroxybutyryl-CoA dehydrogenase: Niako_4564, Niako_6635, Niako_6673.
  L-Glutamate <=> L-Glutamine. 2 L-Glutamate + NADP+ <=> L-Glutamine + 2-Oxoglutarate + NADPH + H+ (R00114, EC 1.4.1.13). Catalysed by glutamate synthase (NADPH) large chain: Niako_0108; glutamate synthase (NADPH) small chain: Niako_0109.
  L-Glutamate <=> 2-Oxoglutarate. L-Glutamate + NAD+ + H2O <=> 2-Oxoglutarate + Ammonia + NADH + H+ (R00243, EC 1.4.1.3). Catalysed by glutamate dehydrogenase (NAD(P)+): Niako_5035.
  2-Oxoglutarate <=> Succinyl-CoA. 2-Oxoglutarate + CoA + NAD+ <=> Succinyl-CoA + CO2 + NADH + H+ (R08549, EC 1.2.1.105). Catalysed by 2-oxoglutarate dehydrogenase E1 component: Niako_4239, Niako_5041; dihydrolipoyl dehydrogenase: Niako_4385; 2-oxoglutarate dehydrogenase E2 component (dihydrolipoamide succinyltransferase): Niako_4417, Niako_5042.
  L-Glutamate <=> L-Glutamyl-tRNA(Glu). tRNA(Glu) + L-Glutamate + ATP <=> L-Glutamyl-tRNA(Glu) + Diphosphate + AMP (R05578, EC 6.1.1.17). Catalysed by glutamyl-tRNA synthetase: Niako_5624.
  L-Glutamyl-tRNA(Glu) <=> (S)-4-Amino-5-oxopentanoate. L-Glutamyl-tRNA(Glu) + NADPH + H+ <=> (S)-4-Amino-5-oxopentanoate + tRNA(Glu) + NADP+ (R04109, EC 1.2.1.70). Catalysed by glutamyl-tRNA reductase: Niako_5719.
  (S)-4-Amino-5-oxopentanoate <=> 5-Aminolevulinate. 5-Aminolevulinate <=> (S)-4-Amino-5-oxopentanoate (R02272, EC 5.4.3.8). Catalysed by glutamate-1-semialdehyde 2,1-aminomutase: Niako_3776, Niako_5725.
  5-Aminolevulinate <=> Porphobilinogen. 2 5-Aminolevulinate <=> Porphobilinogen + 2 H2O (R00036, EC 4.2.1.24). Catalysed by porphobilinogen synthase: Niako_5724.
  Porphobilinogen <=> Hydroxymethylbilane. 4 Porphobilinogen + H2O <=> Hydroxymethylbilane + 4 Ammonia (R00084, EC 2.5.1.61). Catalysed by hydroxymethylbilane synthase: Niako_5720.
  Hydroxymethylbilane <=> Uroporphyrinogen III. Hydroxymethylbilane <=> Uroporphyrinogen III + H2O (R03165, EC 4.2.1.75). Catalysed by uroporphyrinogen-III synthase: Niako_5721, Niako_6852.
  Uroporphyrinogen III <=> Precorrin 2. 2 S-Adenosyl-L-methionine + Uroporphyrinogen III <=> 2 S-Adenosyl-L-homocysteine + Precorrin 2 (R03194, EC 2.1.1.107). Catalysed by uroporphyrin-III C-methyltransferase: Niako_5325, Niako_6980.
  3-Phospho-D-glycerate <=> 3-Phosphonooxypyruvate. 3-Phospho-D-glycerate + NAD+ <=> 3-Phosphonooxypyruvate + NADH + H+ (R01513, EC 1.1.1.95). Catalysed by D-3-phosphoglycerate dehydrogenase / 2-oxoglutarate reductase: Niako_1812, Niako_3515, Niako_6927.
  D-Glyceraldehyde 3-phosphate <=> 3-Phospho-D-glycerate. D-Glyceraldehyde 3-phosphate + NADP+ + H2O <=> 3-Phospho-D-glycerate + NADPH + H+ (R01058, EC 1.2.1.9). Catalysed by glyceraldehyde-3-phosphate dehydrogenase (NADP+): Niako_2909.
  Glycerone phosphate <=> Methylglyoxal. Glycerone phosphate <=> Methylglyoxal + Orthophosphate (R01016, EC 4.2.3.3). Catalysed by methylglyoxal synthase: Niako_6287.
  D-Ribose 5-phosphate <=> 5-Phospho-alpha-D-ribose 1-diphosphate. ATP + D-Ribose 5-phosphate <=> AMP + 5-Phospho-alpha-D-ribose 1-diphosphate (R01049, EC 2.7.6.1). Catalysed by ribose-phosphate pyrophosphokinase: Niako_0179.
  L-Serine <=> O-Acetyl-L-serine. L-Serine + Acetyl-CoA <=> O-Acetyl-L-serine + CoA (R00586, EC 2.3.1.30). Catalysed by serine O-acetyltransferase: Niako_5332, Niako_6978.
  Hydrogen sulfide + O-Acetyl-L-serine <=> Acetate + L-Cysteine. O-Acetyl-L-serine + Hydrogen sulfide <=> L-Cysteine + Acetate (R00897, EC 2.5.1.47). Catalysed by cysteine synthase: Niako_6979.
  L-Serine <=> 5,10-Methylenetetrahydromethanopterin. L-Serine + 5,6,7,8-Tetrahydromethanopterin <=> 5,10-Methylenetetrahydromethanopterin + Glycine + H2O (R09099, EC 2.1.2.1). Catalysed by glycine hydroxymethyltransferase: Niako_7358.
  2-Phospho-D-glycerate <=> 3-Phospho-D-glycerate (R01518, EC 5.4.2.12). Catalysed by 2,3-bisphosphoglycerate-independent phosphoglycerate mutase: Niako_6863.
  alpha-D-Glucose 6-phosphate <=> beta-D-Fructose 6-phosphate (R02740, EC 5.3.1.9). Catalysed by glucose-6-phosphate isomerase: Niako_1152.
  Homogentisate <=> 4-Maleylacetoacetate. Homogentisate + Oxygen <=> 4-Maleylacetoacetate (R02519, EC 1.13.11.5). Catalysed by homogentisate 1,2-dioxygenase: Niako_4475.
  4-Hydroxybenzoate <=> Phenol. 4-Hydroxybenzoate <=> Phenol + CO2 (R01238, EC 4.1.1.61). Catalysed by flavin prenyltransferase: Niako_4538.
  Formate <=> CO2. Formate + NAD+ <=> H+ + CO2 + NADH (R00519, EC 1.17.1.9). Catalysed by formate dehydrogenase major subunit: Niako_2302.
  2,3-Dihydroxytoluene <=> 2-Hydroxy-6-keto-2,4-heptadienoate. 2,3-Dihydroxytoluene + Oxygen <=> 2-Hydroxy-6-keto-2,4-heptadienoate (R04089, EC 1.13.11.2). Catalysed by catechol 2,3-dioxygenase: Niako_3352.
  D-Gluconic acid <=> 6-Phospho-D-gluconate. ATP + D-Gluconic acid <=> ADP + 6-Phospho-D-gluconate (R01737, EC 2.7.1.12). Catalysed by gluconokinase: Niako_2839, Niako_4440.
  2-Dehydro-3-deoxy-D-gluconate <=> (4S)-4,6-Dihydroxy-2,5-dioxohexanoate. 2-Dehydro-3-deoxy-D-gluconate + NAD+ <=> (4S)-4,6-Dihydroxy-2,5-dioxohexanoate + NADH + H+ (R01542, EC 1.1.1.127). Catalysed by 2-dehydro-3-deoxy-D-gluconate 5-dehydrogenase: Niako_0725.
  L-Aspartate 4-semialdehyde <=> (2S,4S)-4-Hydroxy-2,3,4,5-tetrahydrodipicolinate. L-Aspartate 4-semialdehyde + Pyruvate <=> (2S,4S)-4-Hydroxy-2,3,4,5-tetrahydrodipicolinate + H2O (R10147, EC 4.3.3.7). Catalysed by 4-hydroxy-tetrahydrodipicolinate synthase: Niako_0932, Niako_4925.
  3-Hydroxypimeloyl-CoA <=> 3-Oxopimeloyl-CoA. 3-Hydroxypimeloyl-CoA + NAD+ <=> 3-Oxopimeloyl-CoA + NADH + H+ (R05305, EC 1.1.1.35). Catalysed by 3-hydroxyacyl-CoA dehydrogenase: Niako_7332.
  3-Oxopimeloyl-CoA <=> Glutaryl-CoA. 3-Oxopimeloyl-CoA + CoA <=> Glutaryl-CoA + Acetyl-CoA (R05586, EC 2.3.1.16). Catalysed by acetyl-CoA acyltransferase: Niako_5586.
  Xanthine <=> Urate. Xanthine + NAD+ + H2O <=> Urate + NADH + H+ (R02103, EC 1.17.1.4). Catalysed by xanthine dehydrogenase small subunit: Niako_0453; xanthine dehydrogenase large subunit: Niako_0452.
  Urate <=> 5-Hydroxyisourate. Urate + Oxygen + H2O <=> 5-Hydroxyisourate + Hydrogen peroxide (R02106, EC 1.7.3.3). Catalysed by urate oxidase: Niako_0442.
  5-Hydroxyisourate <=> 5-Hydroxy-2-oxo-4-ureido-2,5-dihydro-1H-imidazole-5-carboxylate. 5-Hydroxyisourate + H2O <=> 5-Hydroxy-2-oxo-4-ureido-2,5-dihydro-1H-imidazole-5-carboxylate (R06601, EC 3.5.2.17). Catalysed by 5-hydroxyisourate hydrolase: Niako_0437.
  5-Hydroxy-2-oxo-4-ureido-2,5-dihydro-1H-imidazole-5-carboxylate <=> (S)-Allantoin. 5-Hydroxy-2-oxo-4-ureido-2,5-dihydro-1H-imidazole-5-carboxylate <=> (S)-Allantoin + CO2 (R06604, EC 4.1.1.97). Catalysed by 2-oxo-4-hydroxy-4-carboxy-5-ureidoimidazoline decarboxylase: Niako_0438.
  (S)-Allantoin <=> Allantoate. (S)-Allantoin + H2O <=> Allantoate (R02425, EC 3.5.2.5). Catalysed by allantoinase: Niako_0441.
  Urea <=> HCO3- + Ammonia. Urea + 2 H2O <=> HCO3- + 2 Ammonia (R13420, EC 3.5.1.5). Catalysed by urease subunit alpha: Niako_0448; urease subunit beta: Niako_0449; urease subunit gamma: Niako_0450.
  Ammonia <=> L-Glutamine. ATP + L-Glutamate + Ammonia <=> ADP + Orthophosphate + L-Glutamine (R00253, EC 6.3.1.2). Catalysed by glutamine synthetase: Niako_4718.
  Allantoate <=> (S)-Ureidoglycine. Allantoate + H2O <=> (S)-Ureidoglycine + Ammonia + CO2 (R02423, EC 3.5.3.9). Catalysed by allantoate deiminase: Niako_0440.
  (S)-Ureidoglycine <=> (S)-Ureidoglycolate. (S)-Ureidoglycine + H2O <=> (S)-Ureidoglycolate + Ammonia (R05554, EC 3.5.3.26). Catalysed by (S)-ureidoglycine aminohydrolase: Niako_0439.
  1,3,7-Trimethyluric acid <=> 3,6,8-Trimethylallantoin. 1,3,7-Trimethyluric acid + Oxygen + 2 H2O <=> 3,6,8-Trimethylallantoin + CO2 + Hydrogen peroxide (R07981, EC 1.7.3.3). Catalysed by urate oxidase: Niako_0442.
  3'-Phosphoadenylyl sulfate <=> Adenylyl sulfate. 3'-Phosphoadenylyl sulfate + H2O <=> Adenylyl sulfate + Orthophosphate (R00508, EC 3.1.3.7). Catalysed by bifunctional oligoribonuclease and PAP phosphatase NrnA: Niako_2016.
  O-Succinyl-L-homoserine + Hydrogen sulfide <=> L-Homocysteine + Succinate (R01288, EC 2.5.1.-). Catalysed by O-succinylhomoserine sulfhydrylase: Niako_6990.
  Thiosulfate <=> Sulfite. Thiosulfate + Cyanide ion <=> Sulfite + Thiocyanate (R01931, EC 2.8.1.1). Catalysed by thiosulfate/3-mercaptopyruvate sulfurtransferase: Niako_0519; thiosulfate sulfurtransferase: Niako_0845.
  Parapyruvate <=> Pyruvate. Parapyruvate <=> 2 Pyruvate (R00008, EC 4.1.3.17). Catalysed by 4-hydroxy-4-methyl-2-oxoglutarate aldolase: Niako_2838.
  UDP-glucose <=> UDP-glucuronate. UDP-glucose + H2O + 2 NAD+ <=> UDP-glucuronate + 2 NADH + 2 H+ (R00286, EC 1.1.1.22). Catalysed by UDPglucose 6-dehydrogenase: Niako_5027.
  4-Carboxy-4-hydroxy-2-oxoadipate <=> Pyruvate + Oxaloacetate. 4-Carboxy-4-hydroxy-2-oxoadipate <=> Oxaloacetate + Pyruvate (R00350, EC 4.1.3.17). Catalysed by 4-hydroxy-4-methyl-2-oxoglutarate aldolase: Niako_2838.
  (R)-Lactate <=> Pyruvate. (R)-Lactate + NAD+ <=> Pyruvate + NADH + H+ (R00704, EC 1.1.1.28). Catalysed by D-lactate dehydrogenase: Niako_6417.
  Ethanol <=> Acetaldehyde. Ethanol + NADP+ <=> Acetaldehyde + NADPH + H+ (R00746, EC 1.1.1.2). Catalysed by alcohol dehydrogenase (NADP+): Niako_2459.
  Ethanol <=> Acetaldehyde. Ethanol + NAD+ <=> Acetaldehyde + NADH + H+ (R00754, EC 1.1.1.1). Catalysed by alcohol dehydrogenase, propanol-preferring: Niako_2293.
  D-Fructose 1-phosphate <=> Glycerone phosphate. D-Fructose 1-phosphate <=> Glycerone phosphate + D-Glyceraldehyde (R02568, EC 4.1.2.13). Catalysed by fructose-bisphosphate aldolase, class II: Niako_4527; fructose-bisphosphate aldolase, class I: Niako_4529.
  D-Glucose 1-phosphate <=> alpha-D-Glucose. D-Glucose 1-phosphate + H2O <=> alpha-D-Glucose + Orthophosphate (R00947, EC 3.1.3.10). Catalysed by glucose-1-phosphatase: Niako_6102.
  alpha-D-Glucose <=> beta-D-Glucose (R01602, EC 5.1.3.3). Catalysed by aldose 1-epimerase: Niako_0710, Niako_3452, Niako_6684.
  D-Glucono-1,5-lactone <=> D-Gluconic acid. D-Glucono-1,5-lactone + H2O <=> D-Gluconic acid (R01519, EC 3.1.1.17). Catalysed by gluconolactonase: Niako_0685, Niako_2021, Niako_3781.
  beta-D-Glucose <=> beta-D-Glucose 6-phosphate. ATP + beta-D-Glucose <=> ADP + beta-D-Glucose 6-phosphate (R01600, EC 2.7.1.2). Catalysed by glucokinase: Niako_2071; glucokinase: Niako_2152.
  alpha-D-Glucose <=> alpha-D-Glucose 6-phosphate. ATP + alpha-D-Glucose <=> ADP + alpha-D-Glucose 6-phosphate (R01786, EC 2.7.1.2). Catalysed by glucokinase: Niako_2071; glucokinase: Niako_2152.
  D-Glucose 1-phosphate <=> alpha-D-Glucose 6-phosphate (R00959, EC 5.4.2.2). Catalysed by phosphoglucomutase: Niako_2205.
  Benzoyl phosphate <=> Benzoate. Benzoyl phosphate + H2O <=> Benzoate + Orthophosphate (R01421, EC 3.6.1.7). Catalysed by acylphosphatase: Niako_4489.
  D-Glucuronate <=> D-Fructuronate (R01482, EC 5.3.1.12). Catalysed by glucuronate isomerase: Niako_5295.
  Pyridoxine <=> Pyridoxal. Pyridoxine + NADP+ <=> Pyridoxal + NADPH + H+ (R01708, EC 1.1.1.65). Catalysed by pyridoxine 4-dehydrogenase: Niako_4253.
  Pyridoxamine <=> Pyridoxal. Pyridoxamine + H2O + Oxygen <=> Pyridoxal + Ammonia + Hydrogen peroxide (R01710, EC 1.4.3.5). Catalysed by pyridoxamine 5'-phosphate oxidase: Niako_6026.
  Pyridoxine <=> Pyridoxal. Pyridoxine + Oxygen <=> Pyridoxal + Hydrogen peroxide (R01711, EC 1.4.3.5). Catalysed by pyridoxamine 5'-phosphate oxidase: Niako_6026.
  L-Homoserine <=> O-Phospho-L-homoserine. ATP + L-Homoserine <=> ADP + O-Phospho-L-homoserine (R01771, EC 2.7.1.39). Catalysed by homoserine kinase: Niako_0115.
  O-Phospho-L-homoserine <=> L-Threonine. O-Phospho-L-homoserine + H2O <=> L-Threonine + Orthophosphate (R01466, EC 4.2.3.1). Catalysed by threonine synthase: Niako_0116, Niako_4376.
  L-Threonine <=> Glycine. L-Threonine <=> Glycine + Acetaldehyde (R00751, EC 4.1.2.48). Catalysed by threonine aldolase: Niako_1153, Niako_1414.
  L-Homoserine <=> L-Aspartate 4-semialdehyde. L-Homoserine + NAD+ <=> L-Aspartate 4-semialdehyde + NADH + H+ (R01773, EC 1.1.1.3). Catalysed by homoserine dehydrogenase: Niako_0117; bifunctional aspartokinase / homoserine dehydrogenase 1: Niako_0114.
  L-Homoserine <=> L-Aspartate 4-semialdehyde. L-Homoserine + NADP+ <=> L-Aspartate 4-semialdehyde + NADPH + H+ (R01775, EC 1.1.1.3). Catalysed by homoserine dehydrogenase: Niako_0117; bifunctional aspartokinase / homoserine dehydrogenase 1: Niako_0114.
  L-Homoserine <=> O-Succinyl-L-homoserine. Succinyl-CoA + L-Homoserine <=> CoA + O-Succinyl-L-homoserine (R01777, EC 2.3.1.46). Catalysed by homoserine O-acetyltransferase/O-succinyltransferase: Niako_6988.
  Pectin <=> Pectate. Pectin + n H2O <=> n Methanol + Pectate (R02362, EC 3.1.1.11). Catalysed by pectinesterase: Niako_5305, Niako_5922.
  Pectate <=> 4-(4-Deoxy-alpha-D-gluc-4-enuronosyl)-D-galacturonate. Pectate <=> 4-(4-Deoxy-alpha-D-gluc-4-enuronosyl)-D-galacturonate + Pectate (R02361, EC 4.2.2.2). Catalysed by pectate lyase: Niako_4603.
  4-(4-Deoxy-alpha-D-gluc-4-enuronosyl)-D-galacturonate <=> 5-Dehydro-4-deoxy-D-glucuronate. 4-(4-Deoxy-alpha-D-gluc-4-enuronosyl)-D-galacturonate <=> 2 5-Dehydro-4-deoxy-D-glucuronate (R04382, EC 4.2.2.6). Catalysed by oligogalacturonide lyase: Niako_0740.
  L-Rhamnose <=> L-Rhamnulose (R02437, EC 5.3.1.14). Catalysed by L-rhamnose isomerase / sugar isomerase: Niako_3658.
  (4R,7R)-4-Isopropenyl-7-methyl-2-oxo-oxepanone <=> (3R)-6-Hydroxy-3-isopropenyl-heptanoate. (4R,7R)-4-Isopropenyl-7-methyl-2-oxo-oxepanone + H2O <=> (3R)-6-Hydroxy-3-isopropenyl-heptanoate (R06390, EC 3.1.1.83). Catalysed by epsilon-lactone hydrolase: Niako_0270.
  epsilon-Caprolactone <=> 6-Hydroxyhexanoic acid. epsilon-Caprolactone + H2O <=> 6-Hydroxyhexanoic acid (R03751, EC 3.1.1.17, 3.1.1.83). Catalysed by gluconolactonase: Niako_0685, Niako_2021, Niako_3781; epsilon-lactone hydrolase: Niako_0270.
  6-Hydroxyhexanoic acid <=> Adipate semialdehyde. 6-Hydroxyhexanoic acid + NADP+ <=> Adipate semialdehyde + NADPH + H+ (R05231, EC 1.1.1.2). Catalysed by alcohol dehydrogenase (NADP+): Niako_2459.
  LL-2,6-Diaminoheptanedioate <=> meso-2,6-Diaminoheptanedioate (R02735, EC 5.1.1.7). Catalysed by diaminopimelate epimerase: Niako_4326.
  meso-2,6-Diaminoheptanedioate <=> L-Lysine. meso-2,6-Diaminoheptanedioate <=> L-Lysine + CO2 (R00451, EC 4.1.1.20). Catalysed by diaminopimelate decarboxylase: Niako_5271.
  D-Allose 6-phosphate <=> D-Allulose 6-phosphate (R09030, EC 5.3.1.6). Catalysed by ribose 5-phosphate isomerase B: Niako_6579.
  3-Hydroxy-3-(4-methylpent-3-en-1-yl)glutaryl-CoA <=> 7-Methyl-3-oxo-6-octenoyl-CoA. 3-Hydroxy-3-(4-methylpent-3-en-1-yl)glutaryl-CoA <=> 7-Methyl-3-oxo-6-octenoyl-CoA + Acetate (R08090, EC 4.1.3.4). Catalysed by hydroxymethylglutaryl-CoA lyase: Niako_1532.
  7-Methyl-3-oxo-6-octenoyl-CoA <=> 5-Methylhex-4-enoyl-CoA + Acetyl-CoA. 7-Methyl-3-oxo-6-octenoyl-CoA + CoA <=> 5-Methylhex-4-enoyl-CoA + Acetyl-CoA (R08091, EC 2.3.1.16). Catalysed by acetyl-CoA acyltransferase: Niako_5586.
  5-Methyl-3-oxo-4-hexenoyl-CoA <=> 3-Methylcrotonyl-CoA. 5-Methyl-3-oxo-4-hexenoyl-CoA + CoA <=> 3-Methylcrotonyl-CoA + Acetyl-CoA (R08095, EC 2.3.1.16). Catalysed by acetyl-CoA acyltransferase: Niako_5586.
  O-Phospho-L-serine <=> 3-Phosphonooxypyruvate. O-Phospho-L-serine + 2-Oxoglutarate <=> 3-Phosphonooxypyruvate + L-Glutamate (R04173, EC 2.6.1.52). Catalysed by phosphoserine aminotransferase: Niako_5812.
  2,3,4,5-Tetrahydrodipicolinate <=> (2S,4S)-4-Hydroxy-2,3,4,5-tetrahydrodipicolinate. 2,3,4,5-Tetrahydrodipicolinate + NAD+ + H2O <=> (2S,4S)-4-Hydroxy-2,3,4,5-tetrahydrodipicolinate + NADH + H+ (R04198, EC 1.17.1.8). Catalysed by 4-hydroxy-tetrahydrodipicolinate reductase: Niako_1141.
  2,3,4,5-Tetrahydrodipicolinate <=> (2S,4S)-4-Hydroxy-2,3,4,5-tetrahydrodipicolinate. 2,3,4,5-Tetrahydrodipicolinate + NADP+ + H2O <=> (2S,4S)-4-Hydroxy-2,3,4,5-tetrahydrodipicolinate + NADPH + H+ (R04199, EC 1.17.1.8). Catalysed by 4-hydroxy-tetrahydrodipicolinate reductase: Niako_1141.
  2,3,4,5-Tetrahydrodipicolinate <=> N-Succinyl-2-L-amino-6-oxoheptanedioate. Succinyl-CoA + 2,3,4,5-Tetrahydrodipicolinate + H2O <=> CoA + N-Succinyl-2-L-amino-6-oxoheptanedioate (R04365, EC 2.3.1.117). Catalysed by 2,3,4,5-tetrahydropyridine-2,6-dicarboxylate N-succinyltransferase: Niako_1983.
  N-Succinyl-LL-2,6-diaminoheptanedioate <=> N-Succinyl-2-L-amino-6-oxoheptanedioate. N-Succinyl-LL-2,6-diaminoheptanedioate + 2-Oxoglutarate <=> N-Succinyl-2-L-amino-6-oxoheptanedioate + L-Glutamate (R04475, EC 2.6.1.17). Catalysed by acetylornithine/N-succinyldiaminopimelate aminotransferase: Niako_5691.
  3-Sulfocatechol <=> 2-Hydroxymuconate. 3-Sulfocatechol + Oxygen + H2O <=> 2-Hydroxymuconate + Sulfite (R07795, EC 1.13.11.2). Catalysed by catechol 2,3-dioxygenase: Niako_3352.
  Chloroacetaldehyde <=> Chloroacetic acid. Chloroacetaldehyde + NAD+ + H2O <=> Chloroacetic acid + NADH + H+ (R05286, EC 1.2.1.3). Catalysed by aldehyde dehydrogenase (NAD+): Niako_6612.
  trans-3-Chloro-2-propene-1-ol <=> trans-3-Chloroallyl aldehyde. trans-3-Chloro-2-propene-1-ol + NAD+ <=> trans-3-Chloroallyl aldehyde + NADH + H+ (R05233, EC 1.1.1.1). Catalysed by alcohol dehydrogenase, propanol-preferring: Niako_2293.
  trans-3-Chloroallyl aldehyde <=> trans-3-Chloroacrylic acid. trans-3-Chloroallyl aldehyde + H2O <=> trans-3-Chloroacrylic acid + 2 H+ (R05237, EC 1.2.1.3). Catalysed by aldehyde dehydrogenase (NAD+): Niako_6612.
  cis-3-Chloro-2-propene-1-ol <=> cis-3-Chloroallyl aldehyde. cis-3-Chloro-2-propene-1-ol + NAD+ <=> cis-3-Chloroallyl aldehyde + NADH + H+ (R05234, EC 1.1.1.1). Catalysed by alcohol dehydrogenase, propanol-preferring: Niako_2293.
  cis-3-Chloroallyl aldehyde <=> cis-3-Chloroacrylic acid. cis-3-Chloroallyl aldehyde + H2O <=> cis-3-Chloroacrylic acid + 2 H+ (R05238, EC 1.2.1.3). Catalysed by aldehyde dehydrogenase (NAD+): Niako_6612.
  3-Vinylcatechol <=> 2-Hydroxy-6-oxoocta-2,4,7-trienoate. 3-Vinylcatechol + Oxygen <=> 2-Hydroxy-6-oxoocta-2,4,7-trienoate (R05404, EC 1.13.11.2). Catalysed by catechol 2,3-dioxygenase: Niako_3352.
  Benzoylacetyl-CoA <=> Benzoyl-CoA. Benzoylacetyl-CoA + CoA <=> Benzoyl-CoA + Acetyl-CoA (R05506, EC 2.3.1.16). Catalysed by acetyl-CoA acyltransferase: Niako_5586.
  4-Chlorocatechol <=> 5-Chloro-2-hydroxymuconic semialdehyde. 4-Chlorocatechol + Oxygen <=> 5-Chloro-2-hydroxymuconic semialdehyde (R05406, EC 1.13.11.2). Catalysed by catechol 2,3-dioxygenase: Niako_3352.
  D-Mannonate <=> 2-Dehydro-3-deoxy-D-gluconate. D-Mannonate <=> 2-Dehydro-3-deoxy-D-gluconate + H2O (R05606, EC 4.2.1.8). Catalysed by mannonate dehydratase: Niako_0754, Niako_5361.
  (4S,7R)-4-Isopropenyl-7-methyl-2-oxo-oxepanone <=> (3S)-6-Hydroxy-3-isopropenyl-heptanoate. (4S,7R)-4-Isopropenyl-7-methyl-2-oxo-oxepanone + H2O <=> (3S)-6-Hydroxy-3-isopropenyl-heptanoate (R06392, EC 3.1.1.83). Catalysed by epsilon-lactone hydrolase: Niako_0270.
  1-Hydroxymethylnaphthalene <=> 1-Naphthaldehyde. 1-Hydroxymethylnaphthalene + NAD+ <=> 1-Naphthaldehyde + NADH + H+ (R06917, EC 1.1.1.1). Catalysed by alcohol dehydrogenase, propanol-preferring: Niako_2293.
  (2-Naphthyl)methanol <=> 2-Naphthaldehyde. (2-Naphthyl)methanol + NAD+ <=> 2-Naphthaldehyde + NADH + H+ (R06927, EC 1.1.1.1). Catalysed by alcohol dehydrogenase, propanol-preferring: Niako_2293.
  Trinitrotoluene <=> 4-Hydroxylamino-2,6-dinitrotoluene. Trinitrotoluene + 2 NADPH + 2 H+ <=> 4-Hydroxylamino-2,6-dinitrotoluene + 2 NADP+ + H2O (R08014, EC 1.-.-.-). Catalysed by N-ethylmaleimide reductase: Niako_0597, Niako_1323, Niako_4861.
  2,4-Diamino-6-nitrotoluene <=> 2,4-Diamino-6-hydroxylaminotoluene (R08034, EC 1.12.99.6). Catalysed by hydrogenase large subunit: Niako_1263; hydrogenase small subunit: Niako_1264.
  Trinitrotoluene <=> 4-Hydroxylamino-2,6-dinitrotoluene. Trinitrotoluene + 2 NADH + 2 H+ <=> 4-Hydroxylamino-2,6-dinitrotoluene + 2 NAD+ + H2O (R08017, EC 1.-.-.-). Catalysed by N-ethylmaleimide reductase: Niako_0597, Niako_1323, Niako_4861.
  Trinitrotoluene <=> 2-Hydroxylamino-4,6-dinitrotoluene. Trinitrotoluene + 2 NADH + 2 H+ <=> 2-Hydroxylamino-4,6-dinitrotoluene + 2 NAD+ + H2O (R08042, EC 1.-.-.-). Catalysed by N-ethylmaleimide reductase: Niako_0597, Niako_1323, Niako_4861.
  Links (R)-(+)-Citronellal and Citronellate. (R)-(+)-Citronellal + NAD+ + H2O <=> Citronellate + NADH + H+ (R08087, EC 1.2.1.-). Catalysed by citronellol/citronellal dehydrogenase: Niako_6558.
  Links (S)-(-)-Citronellal and Citronellate. (S)-(-)-Citronellal + NAD+ + H2O <=> Citronellate + NADH + H+ (R08096, EC 1.2.1.-). Catalysed by citronellol/citronellal dehydrogenase: Niako_6558.
  L-Fucono-1,5-lactone <=> L-Fuconate. L-Fucono-1,5-lactone + H2O <=> L-Fuconate (R10689, EC 3.1.1.120). Catalysed by L-fucono-1,5-lactonase: Niako_3628, Niako_6702.
  L-Fuconate <=> 2-Dehydro-3-deoxy-L-fuconate. L-Fuconate <=> 2-Dehydro-3-deoxy-L-fuconate + H2O (R03688, EC 4.2.1.68). Catalysed by L-fuconate dehydratase: Niako_3764.
  Links beta-Citronellol and (R)-(+)-Citronellal. beta-Citronellol + NAD+ <=> (R)-(+)-Citronellal + NADH + H+ (R10125, EC 1.1.1.-). Catalysed by citronellol/citronellal dehydrogenase: Niako_6558.
  Links (-)-Citronellol and (S)-(-)-Citronellal. (-)-Citronellol + NAD+ <=> (S)-(-)-Citronellal + NADH + H+ (R10126, EC 1.1.1.-). Catalysed by citronellol/citronellal dehydrogenase: Niako_6558.
  beta-L-Fucopyranose <=> L-Fucono-1,5-lactone. beta-L-Fucopyranose + NADP+ <=> L-Fucono-1,5-lactone + NADPH + H+ (R13105, EC 1.1.1.435). Catalysed by L-fucose dehydrogenase: Niako_6701.
  2-Aminoethylphosphonate <=> Phosphonoacetaldehyde. 2-Aminoethylphosphonate + Oxygen + H2O <=> Phosphonoacetaldehyde + Ammonia + Hydrogen peroxide (R13389, EC 1.5.3.27). Catalysed by 2-(methylaminoethyl)phosphonate oxidase: Niako_2709.
  3,24-Dioxocholest-4-en-26-oyl-CoA <=> 3-Oxochol-4-en-24-oyl-CoA. 3,24-Dioxocholest-4-en-26-oyl-CoA + CoA <=> 3-Oxochol-4-en-24-oyl-CoA + Propanoyl-CoA (R13467, EC 2.3.1.16). Catalysed by acetyl-CoA acyltransferase: Niako_5586.
  3,22-Dioxochol-4-en-24-oyl-CoA <=> 3-Oxopregnene-20-carboxyl-CoA. 3,22-Dioxochol-4-en-24-oyl-CoA + CoA <=> 3-Oxopregnene-20-carboxyl-CoA + Acetyl-CoA (R13471, EC 2.3.1.16). Catalysed by acetyl-CoA acyltransferase: Niako_5586.
  3-[(3aS,4S,5R,7aS)-5-Hydroxy-7a-methyl-1-oxooctahydro-1H-inden-4-yl]-3-oxopropanoyl-CoA <=> (3aS,4S,5R,7aS)-5-Hydroxy-7a-methyl-1-oxooctahydro-1H-indene-4-carboxyl-CoA + Acetyl-CoA. 3-[(3aS,4S,5R,7aS)-5-Hydroxy-7a-methyl-1-oxooctahydro-1H-inden-4-yl]-3-oxopropanoyl-CoA + CoA <=> (3aS,4S,5R,7aS)-5-Hydroxy-7a-methyl-1-oxooctahydro-1H-indene-4-carboxyl-CoA + Acetyl-CoA (R13479, EC 2.3.1.16). Catalysed by acetyl-CoA acyltransferase: Niako_5586.
  9-Carboxy-6-methyl-3,7-dioxononanoyl-CoA <=> 7-Carboxy-4-methyl-5-oxoheptanoyl-CoA. 9-Carboxy-6-methyl-3,7-dioxononanoyl-CoA + CoA <=> 7-Carboxy-4-methyl-5-oxoheptanoyl-CoA + Acetyl-CoA (R13483, EC 2.3.1.16). Catalysed by acetyl-CoA acyltransferase: Niako_5586.

[Other genes on the map]
  Niako_0726: 4-deoxy-L-threo-5-hexosulose-uronate ketol-isomerase [K01815; EC 5.3.1.17]
  Niako_4172: ferredoxin [K04755]
  Niako_0386: Cupin 2 conserved barrel domain protein [K26933; EC 4.2.99.25]
  Niako_5222: Cupin 2 conserved barrel domain protein [K26933; EC 4.2.99.25]
  Niako_6703: protein of unknown function DUF718 [K29028; EC 5.1.3.29]

Name of this pathway: Microbial metabolism in diverse environments - Niastella koreensis
KEGG pathway nko01120

[Modules complete in this genome]
  Pentose phosphate pathway (Pentose phosphate cycle) (M00004)
  Pentose phosphate pathway, oxidative phase, glucose-6P => ribulose-5P (M00006)
  Pentose phosphate pathway, non-oxidative phase, fructose-6P => ribose-5P (M00007)
  Galacturonate degradation, bacteria, galacturonate => pyruvate + glyceraldehyde-3P (M00631)
  CAM (Crassulacean acid metabolism), dark (M00168)
